One subsystem of AGORA2 Helicobacter pylori Hp P 11b, a genome-scale metabolic model of Helicobacter pylori Hp P 11b, version 2.01: 15 reactions and 12 genes.
Reactions are grouped by the subsystem they have in other AGORA2 strains.

reaction | equation | compartment | EC | gene rule | PMID
L-aspartate oxidase | L-aspartate + Fumarate -> H+ + Iminoaspartate + Succinate | cytoplasm | 1.4.3.16 | - | -
quinolinate synthase | Dihydroxyacetone phosphate + Iminoaspartate -> 2 H2O + phosphate + quinolinate(2-) | cytoplasm | 4.1.99.- | 992106.3.1562.peg | -
Nicotinate-Nucleotide Diphosphorylase (Carboxylating) | 2 H+ + 5-Phospho-alpha-D-ribose 1-diphosphate + quinolinate(2-) -> CO2 + Nicotinate D-ribonucleotide + Diphosphate | cytoplasm | 2.4.2.19 | 992106.3.1561.peg | -
Nicotinate-Nucleotide Adenylyltransferase | ATP + H+ + Nicotinate D-ribonucleotide -> Deamino-NAD+ + Diphosphate | cytoplasm | 2.7.7.1, 2.7.7.18 | 992106.3.1538.peg | -
NAD synthase (nh3) | ATP + Deamino-NAD+ + Ammonium -> AMP + H+ + NAD+ + Diphosphate | cytoplasm | 6.3.1.5, 6.3.5.1 | 992106.3.442.peg | -
Deamino-NAD+ Nucleotidohydrolase | Deamino-NAD+ + H2O <-> AMP + 2 H+ + Nicotinate D-ribonucleotide | cytoplasm | 3.6.1.9 | WP_000708979.1 | -
Nicotinate-nucleotide dimethylbenzimidazole phosphoribosyltransferase | 5,6-Dimethylbenzimidazole + Nicotinate D-ribonucleotide -> N1-(5-Phospho-alpha-D-ribosyl)-5,6-dimethylbenzimidazole + H+ + Nicotinate | cytoplasm | 2.4.2.21 | - | -
NAPRTase | H+ + Nicotinate + 5-Phospho-alpha-D-ribose 1-diphosphate -> Nicotinate D-ribonucleotide + Diphosphate | cytoplasm | 2.4.2.11 | WP_000559397.1 | -
nucleotide phosphatase | H+ + Nicotinate + alpha-D-Ribose 1-phosphate <-> Nicotinate D-ribonucleoside + phosphate | cytoplasm | 2.4.2.1 | AYS50_RS06380 or WP_000187744.1 or WP_000725440.1 | -
NAD diphosphatase | H2O + NAD+ -> AMP + 2 H+ + NMN | cytoplasm | 3.6.1.22, 3.6.1.9 | WP_000708979.1 | -
nicotinamide-nucleotide adenylyltransferase | ATP + H+ + NMN -> NAD+ + Diphosphate | cytoplasm | 2.7.7.1, 2.7.7.18 | AYS50_RS07415 | -
NMN phosphatase | ADP + H+ + NMN -> ATP + N-Ribosylnicotinamide | cytoplasm | 3.1.3.2 | AYS50_RS02270 | -
Purine-Nucleoside Phosphorylase | phosphate + N-Ribosylnicotinamide <-> H+ + Nicotinamide + alpha-D-Ribose 1-phosphate | cytoplasm | 2.4.2.-, 2.4.2.1 | AYS50_RS06380 or WP_000725440.1 or WP_000187744.1 | -
NAD Kinase | ATP + NAD+ -> ADP + H+ + NADP+ | cytoplasm | 2.7.1.23 | AYS50_RS07620 | -
NAD kinase (dTTP) | dTTP + NAD+ -> dTDP + H+ + NADP+ | cytoplasm | 2.7.1.23 | AYS50_RS07620 | -

Genes: WP_000708979.1, AYS50_RS07620, 992106.3.442.peg, WP_000559397.1, AYS50_RS07415, AYS50_RS02270, 992106.3.1538.peg, 992106.3.1561.peg, AYS50_RS06380, WP_000187744.1, WP_000725440.1, 992106.3.1562.peg

Subsystem: NAD metabolism